A KEGG organism pathway
Organism: Sulfitobacter sp. TCYB15 (Prokaryotes > Bacteria > Alphaproteobacteria > Sulfitobacter)
Genes are placed on KEGG's reference pathway by orthology. The organism may not use every step.
Only part of this genome's gene assignments is listed here.

## Reactions
dTDP-glucose => dTDP-4-oxo-6-deoxy-D-glucose. dTDP-glucose <=> dTDP-4-oxo-6-deoxy-D-glucose + H2O (R06513, EC 4.2.1.46). Catalysed by dTDP-glucose 4,6-dehydratase: rfbB (ABM428_17495).

Name of this pathway: Biosynthesis of vancomycin group antibiotics - Sulfitobacter sp. TCYB15
KEGG pathway suly01055
Class: Metabolism > Metabolism of terpenoids and polyketides
